B_crossotus (behzadk/ParaGEM): Cell Envelope Biosynthesis
Organism: an organism or community that the file does not name
115 reactions and 45 genes.
The model file names no subsystems; reactions are grouped by the subsystem or pathway that their identifiers have in BiGG, VMH, KEGG or MetaCyc, so a group may be only a fragment of its pathway.

1. 3-oxoacyl-[acyl-carrier-protein] reductase (n-C4:0), EC 1.1.1.100
   Acetoacetyl-ACP + H+ + NADPH <-> (3R)-3-Hydroxyacyl-[acyl-carrier protein] + NADP+  (cytosol)
   Genes: EFF67892_1 or EFF68432_1 or EFF69644_1

2. 3-hydroxyacyl-[acyl-carrier-protein] dehydratase (n-C4:0), EC 4.2.1.58
   (3R)-3-Hydroxyacyl-[acyl-carrier protein] -> But-2-enoyl-[acyl-carrier protein] + H2O  (cytosol)
   Genes: EFF68971_1 or EFF69381_1

3. Enoyl-[acyl-carrier-protein] reductase (NADH) (n-C4:0), EC 2.3.1.-
   But-2-enoyl-[acyl-carrier protein] + H+ + NADH -> Butyryl-ACP (n-C4:0ACP) + NAD+  (cytosol)
   Genes: EFF69382_1

4. 3-oxoacyl-[acyl-carrier-protein] synthase (n-C6:0), EC 2.3.1.86
   Butyryl-ACP (n-C4:0ACP) + H+ + Malonyl-[acyl-carrier protein] -> 3-Oxohexanoyl-[acyl-carrier protein] + Acyl carrier protein + CO2  (cytosol)
   Genes: EFF67837_1 or EFF67838_1 or EFF68974_1

5. 3-oxoacyl-[acyl-carrier-protein] reductase (n-C6:0), EC 2.3.1.86
   3-Oxohexanoyl-[acyl-carrier protein] + H+ + NADPH <-> (R)-3-Hydroxyhexanoyl-[acyl-carrier protein] + NADP+  (cytosol)
   Genes: EFF67892_1 or EFF68432_1 or EFF69644_1

6. 3-hydroxyacyl-[acyl-carrier-protein] dehydratase (n-C6:0), EC 4.2.1.59
   (R)-3-Hydroxyhexanoyl-[acyl-carrier protein] -> H2O + Trans-Hex-2-enoyl-[acyl-carrier protein]  (cytosol)
   Genes: EFF68971_1 or EFF69381_1

7. Enoyl-[acyl-carrier-protein] reductase (NADH) (n-C6:0), EC 2.3.1.-
   H+ + NADH + Trans-Hex-2-enoyl-[acyl-carrier protein] -> Hexanoyl-ACP (n-C6:0ACP) + NAD+  (cytosol)
   Genes: EFF69382_1

8. 3-oxoacyl-[acyl-carrier-protein] synthase (n-C8:0), EC 2.3.1.86
   H+ + Hexanoyl-ACP (n-C6:0ACP) + Malonyl-[acyl-carrier protein] -> 3-Oxooctanoyl-[acyl-carrier protein] + Acyl carrier protein + CO2  (cytosol)
   Genes: EFF67837_1 or EFF67838_1 or EFF68974_1

9. 3-oxoacyl-[acyl-carrier-protein] reductase (n-C8:0), EC 2.3.1.86
   3-Oxooctanoyl-[acyl-carrier protein] + H+ + NADPH <-> (R)-3-Hydroxyoctanoyl-[acyl-carrier protein] + NADP+  (cytosol)
   Genes: EFF67892_1 or EFF68432_1 or EFF69644_1

10. 3-hydroxyacyl-[acyl-carrier-protein] dehydratase (n-C8:0), EC 4.2.1.59
   (R)-3-Hydroxyoctanoyl-[acyl-carrier protein] -> H2O + Trans-Oct-2-enoyl-[acyl-carrier protein]  (cytosol)
   Genes: EFF68971_1 or EFF69381_1

11. Enoyl-[acyl-carrier-protein] reductase (NADH) (n-C8:0), EC 2.3.1.-
   H+ + NADH + Trans-Oct-2-enoyl-[acyl-carrier protein] -> NAD+ + Octanoyl-ACP (n-C8:0ACP)  (cytosol)
   Genes: EFF69382_1

12. 3-oxoacyl-[acyl-carrier-protein] synthase (n-C10:0), EC 2.3.1.86
   H+ + Malonyl-[acyl-carrier protein] + Octanoyl-ACP (n-C8:0ACP) -> 3-Oxodecanoyl-[acyl-carrier protein] + Acyl carrier protein + CO2  (cytosol)
   Genes: EFF67837_1 or EFF67838_1 or EFF68974_1

13. 3-oxoacyl-[acyl-carrier-protein] reductase (n-C10:0), EC 2.3.1.86
   3-Oxodecanoyl-[acyl-carrier protein] + H+ + NADPH <-> (R)-3-Hydroxydecanoyl-[acyl-carrier protein] + NADP+  (cytosol)
   Genes: EFF67892_1 or EFF68432_1 or EFF69644_1

14. 3-hydroxyacyl-[acyl-carrier-protein] dehydratase (n-C10:0), EC 4.2.1.59
   (R)-3-Hydroxydecanoyl-[acyl-carrier protein] -> H2O + Trans-Dec-2-enoyl-[acyl-carrier protein]  (cytosol)
   Genes: EFF68971_1 or EFF69381_1

15. Enoyl-[acyl-carrier-protein] reductase (NADH) (n-C10:0), EC 2.3.1.-
   H+ + NADH + Trans-Dec-2-enoyl-[acyl-carrier protein] -> Decanoyl-ACP (n-C10:0ACP) + NAD+  (cytosol)
   Genes: EFF69382_1

16. 3-oxoacyl-[acyl-carrier-protein] synthase (n-C12:0), EC 2.3.1.86
   Decanoyl-ACP (n-C10:0ACP) + H+ + Malonyl-[acyl-carrier protein] -> 3-Oxododecanoyl-[acyl-carrier protein] + Acyl carrier protein + CO2  (cytosol)
   Genes: EFF67837_1 or EFF67838_1 or EFF68974_1

17. 3-oxoacyl-[acyl-carrier-protein] reductase (n-C12:0), EC 2.3.1.86
   3-Oxododecanoyl-[acyl-carrier protein] + H+ + NADPH <-> (R)-3-Hydroxydodecanoyl-[acyl-carrier protein] + NADP+  (cytosol)
   Genes: EFF67892_1 or EFF68432_1 or EFF69644_1

18. 3-hydroxyacyl-[acyl-carrier-protein] dehydratase (n-C12:0), EC 4.2.1.59
   (R)-3-Hydroxydodecanoyl-[acyl-carrier protein] -> H2O + Trans-Dodec-2-enoyl-[acyl-carrier protein]  (cytosol)
   Genes: EFF68971_1 or EFF69381_1

19. Enoyl-[acyl-carrier-protein] reductase (NADH) (n-C12:0), EC 2.3.1.-
   H+ + NADH + Trans-Dodec-2-enoyl-[acyl-carrier protein] -> Dodecanoyl-ACP (n-C12:0ACP) + NAD+  (cytosol)
   Genes: EFF69382_1

20. 3-oxoacyl-[acyl-carrier-protein] synthase (n-C14:0), EC 2.3.1.86
   Dodecanoyl-ACP (n-C12:0ACP) + H+ + Malonyl-[acyl-carrier protein] -> 3-Oxotetradecanoyl-[acyl-carrier protein] + Acyl carrier protein + CO2  (cytosol)
   Genes: EFF67837_1 or EFF67838_1 or EFF68974_1

21. 3-oxoacyl-[acyl-carrier-protein] reductase (n-C14:0), EC 2.3.1.86
   3-Oxotetradecanoyl-[acyl-carrier protein] + H+ + NADPH <-> (R)-3-Hydroxytetradecanoyl-[acyl-carrier protein] + NADP+  (cytosol)
   Genes: EFF67892_1 or EFF68432_1 or EFF69644_1

22. 3-hydroxyacyl-[acyl-carrier-protein] dehydratase (n-C14:0), EC 4.2.1.59
   (R)-3-Hydroxytetradecanoyl-[acyl-carrier protein] -> H2O + Trans-Tetradec-2-enoyl-[acyl-carrier protein]  (cytosol)
   Genes: EFF68971_1 or EFF69381_1

23. Enoyl-[acyl-carrier-protein] reductase (NADH) (n-C14:0), EC 2.3.1.-
   H+ + NADH + Trans-Tetradec-2-enoyl-[acyl-carrier protein] -> Myristoyl-ACP (n-C14:0ACP) + NAD+  (cytosol)
   Genes: EFF69382_1

24. 3-oxoacyl-[acyl-carrier-protein] synthase (n-C16:0), EC 2.3.1.86
   H+ + Malonyl-[acyl-carrier protein] + Myristoyl-ACP (n-C14:0ACP) -> 3-Oxohexadecanoyl-[acyl-carrier protein] + Acyl carrier protein + CO2  (cytosol)
   Genes: EFF67837_1 or EFF67838_1 or EFF68974_1

25. 3-oxoacyl-[acyl-carrier-protein] reductase (n-C16:0), EC 2.3.1.86
   3-Oxohexadecanoyl-[acyl-carrier protein] + H+ + NADPH <-> R-3-hydroxypalmitoyl-[acyl-carrier protein] + NADP+  (cytosol)
   Genes: EFF67892_1 or EFF68432_1 or EFF69644_1

26. 3-hydroxyacyl-[acyl-carrier-protein] dehydratase (n-C16:0), EC 4.2.1.59
   R-3-hydroxypalmitoyl-[acyl-carrier protein] -> H2O + Trans-Hexadec-2-enoyl-[acyl-carrier protein]  (cytosol)
   Genes: EFF68971_1 or EFF69381_1

27. Enoyl-[acyl-carrier-protein] reductase (NADH) (n-C16:0), EC 1.3.1.9
   H+ + NADH + Trans-Hexadec-2-enoyl-[acyl-carrier protein] -> NAD+ + Palmitoyl-ACP (n-C16:0ACP)  (cytosol)
   Genes: EFF69382_1

28. 3-oxoacyl-[acyl-carrier-protein] synthase (n-C18:0), EC 2.3.1.41
   H+ + Malonyl-[acyl-carrier protein] + Palmitoyl-ACP (n-C16:0ACP) -> 3-Oxooctadecanoyl-[acyl-carrier protein] + Acyl carrier protein + CO2  (cytosol)
   Genes: EFF67837_1 or EFF67838_1 or EFF68974_1

29. 3-oxoacyl-[acyl-carrier-protein] reductase (n-C18:0), EC 1.1.1.100
   3-Oxooctadecanoyl-[acyl-carrier protein] + H+ + NADPH <-> (R)-3-Hydroxyoctadecanoyl-[acyl-carrier protein] + NADP+  (cytosol)
   Genes: EFF67892_1 or EFF68432_1 or EFF69644_1

30. 3-hydroxyacyl-[acyl-carrier-protein] dehydratase (n-C18:0), EC 4.2.1.61
   (R)-3-Hydroxyoctadecanoyl-[acyl-carrier protein] -> H2O + Trans-octadec-2-enoyl-[acyl-carrier protein]  (cytosol)
   Genes: EFF68971_1 or EFF69381_1

31. Enoyl-[acyl-carrier-protein] reductase (NADH) (n-C18:0), EC 1.3.1.9
   H+ + NADH + Trans-octadec-2-enoyl-[acyl-carrier protein] -> NAD+ + Octadecanoyl-ACP (n-C18:0ACP)  (cytosol)
   Genes: EFF69382_1

32. Acyl-[acyl-carrier-protein] synthetase (n-C14:0), EC 6.2.1.20
   Acyl carrier protein + ATP + Tetradecanoate (n-C14:0) -> AMP + Myristoyl-ACP (n-C14:0ACP) + Diphosphate  (cytosol)
   Genes: EFF68976_1

33. Acyl-[acyl-carrier-protein] synthetase  (n-C14:1), EC 6.2.1.20
   Acyl carrier protein + ATP + Tetradecenoate (n-C14:1) -> AMP + Diphosphate + Cis-tetradec-7-enoyl-[acyl-carrier protein] (n-C14:1)  (cytosol)
   Genes: EFF68976_1

34. 3-oxoacyl-[acyl-carrier-protein] synthase (n-C16:1), EC 2.3.1.41
   H+ + Malonyl-[acyl-carrier protein] + Cis-tetradec-7-enoyl-[acyl-carrier protein] (n-C14:1) -> 3-oxo-cis-palm-9-eoyl-[acyl-carrier protein] + Acyl carrier protein + CO2  (cytosol)
   Genes: EFF67837_1 or EFF67838_1 or EFF68974_1

35. 3-oxoacyl-[acyl-carrier-protein] reductase (n-C16:1), EC 1.1.1.100
   3-oxo-cis-palm-9-eoyl-[acyl-carrier protein] + H+ + NADPH -> (R)-3-hydroxy-cis-palm-9-eoyl-[acyl-carrier protein] + NADP+  (cytosol)
   Genes: EFF67892_1 or EFF68432_1 or EFF69644_1

36. 3-hydroxyacyl-[acyl-carrier-protein] dehydratase (n-C16:1), EC 4.2.1.61
   (R)-3-hydroxy-cis-palm-9-eoyl-[acyl-carrier protein] -> H2O + Trans-3-cis-9-palmitoleoyl-[acyl-carrier protein]  (cytosol)
   Genes: EFF68971_1 or EFF69381_1

37. Enoyl-[acyl-carrier-protein] reductase (NADH) (n-C16:1), EC 1.3.1.9
   H+ + NADH + Trans-3-cis-9-palmitoleoyl-[acyl-carrier protein] -> Cis-hexadec-9-enoyl-[acyl-carrier protein] (n-C16:1) + NAD+  (cytosol)
   Genes: EFF69382_1

38. 3-oxoacyl-[acyl-carrier-protein] synthase (n-C18:1), EC 2.3.1.179
   H+ + Cis-hexadec-9-enoyl-[acyl-carrier protein] (n-C16:1) + Malonyl-[acyl-carrier protein] -> 3-oxo-cis-vacc-11-enoyl-[acyl-carrier protein] + Acyl carrier protein + CO2  (cytosol)
   Genes: EFF67837_1 or EFF67838_1 or EFF68974_1

39. 3-oxoacyl-[acyl-carrier-protein] reductase (n-C18:1), EC 1.1.1.100
   3-oxo-cis-vacc-11-enoyl-[acyl-carrier protein] + H+ + NADPH -> (R)-3-hydroxy-cis-vacc-11-enoyl-[acyl-carrier protein] + NADP+  (cytosol)
   Genes: EFF67892_1 or EFF68432_1 or EFF69644_1

40. 3-hydroxyacyl-[acyl-carrier-protein] dehydratase (n-C18:1), EC 4.2.1.61
   (R)-3-hydroxy-cis-vacc-11-enoyl-[acyl-carrier protein] -> H2O + Trans-3-cis-11-vacceoyl-[acyl-carrier protein]  (cytosol)
   Genes: EFF68971_1 or EFF69381_1

41. Enoyl-[acyl-carrier-protein] reductase (NADH) (n-C18:1), EC 1.3.1.9
   H+ + NADH + Trans-3-cis-11-vacceoyl-[acyl-carrier protein] -> NAD+ + Cis-octadec-11-enoyl-[acyl-carrier protein] (n-C18:1)  (cytosol)
   Genes: EFF69382_1

42. Acyl-[acyl-carrier-protein] synthetase  (n-C16:0), EC 6.2.1.20
   Acyl carrier protein + ATP + Hexadecanoate (n-C16:0) -> AMP + Palmitoyl-ACP (n-C16:0ACP) + Diphosphate  (cytosol)
   Genes: EFF68976_1

43. Acyl-[acyl-carrier-protein] synthetase  (n-C16:1)
   Acyl carrier protein + ATP + Hexadecenoate (n-C16:1) -> AMP + Cis-hexadec-9-enoyl-[acyl-carrier protein] (n-C16:1) + Diphosphate  (cytosol)
   Genes: EFF68976_1

44. Acyl-[acyl-carrier-protein] synthetase  (n-C18:1)
   Acyl carrier protein + ATP + Octadecenoate (n-C18:1) -> AMP + Cis-octadec-11-enoyl-[acyl-carrier protein] (n-C18:1) + Diphosphate  (cytosol)
   Genes: EFF68976_1

45. Acyl-[acyl-carrier-protein] synthetase  (n-C18:0), EC 6.2.1.20
   Acyl carrier protein + ATP + Octadecanoate (n-C18:0) -> AMP + Octadecanoyl-ACP (n-C18:0ACP) + Diphosphate  (cytosol)
   Genes: EFF68976_1

46. Acyl-[acyl-carrier-protein] synthetase  (n-C12:0), EC 6.2.1.
   Acyl carrier protein + ATP + Dodecanoate (n-C12:0) -> AMP + Dodecanoyl-ACP (n-C12:0ACP) + Diphosphate  (cytosol)
   Genes: EFF68976_1

47. Acyl-[acyl-carrier-protein] synthetase  (n-C10:0), EC 6.2.1.20
   Acyl carrier protein + ATP + Decanoate (n-C10:0) -> AMP + Decanoyl-ACP (n-C10:0ACP) + Diphosphate  (cytosol)
   Genes: EFF68976_1

48. Acyl-[acyl-carrier-protein] synthetase  (n-C8:0), EC 6.2.1.
   Acyl carrier protein + ATP + Octanoate (n-C8:0) -> AMP + Octanoyl-ACP (n-C8:0ACP) + Diphosphate  (cytosol)
   Genes: EFF68976_1

49. Fatty-acyl-ACP hydrolase, EC 3.1.2.21
   H2O + Octanoyl-ACP (n-C8:0ACP) -> Acyl carrier protein + H+ + Octanoate (n-C8:0)  (cytosol)

50. Fatty-acyl-ACP hydrolase, EC 3.1.2.14
   H2O + Cis-tetradec-7-enoyl-[acyl-carrier protein] (n-C14:1) -> Acyl carrier protein + H+ + Tetradecenoate (n-C14:1)  (cytosol)

51. Trans-2-decenoyl-ACP isomerase
   Trans-Dec-2-enoyl-[acyl-carrier protein] <-> Cis-dec-3-enoyl-[acyl-carrier protein] (n-C10:1)  (cytosol)
   Genes: EFF68971_1

52. 3-oxoacyl-[acyl-carrier-protein] synthase (n-C12:1), EC 2.3.1.41
   Cis-dec-3-enoyl-[acyl-carrier protein] (n-C10:1) + H+ + Malonyl-[acyl-carrier protein] -> 3-oxo-cis-dodec-5-enoyl-[acyl-carrier protein] + Acyl carrier protein + CO2  (cytosol)
   Genes: EFF67837_1 or EFF67838_1 or EFF68974_1

53. 3-oxoacyl-[acyl-carrier-protein] reductase (n-C12:1), EC 1.1.1.100
   3-oxo-cis-dodec-5-enoyl-[acyl-carrier protein] + H+ + NADPH -> (R)-3-hydroxy-cis-dodec-5-enoyl-[acyl-carrier protein] + NADP+  (cytosol)
   Genes: EFF67892_1 or EFF68432_1 or EFF69644_1

54. 3-hydroxyacyl-[acyl-carrier-protein] dehydratase (n-C12:1), EC 4.2.1.61
   (R)-3-hydroxy-cis-dodec-5-enoyl-[acyl-carrier protein] -> H2O + Trans-3-cis-5-dodecenoyl-[acyl-carrier protein]  (cytosol)
   Genes: EFF68971_1 or EFF69381_1

55. Enoyl-[acyl-carrier-protein] reductase (NADH) (n-C12:1), EC 1.3.1.9
   H+ + NADH + Trans-3-cis-5-dodecenoyl-[acyl-carrier protein] -> Cis-dodec-5-enoyl-[acyl-carrier protein] (n-C12:1) + NAD+  (cytosol)
   Genes: EFF69382_1

56. 3-oxoacyl-[acyl-carrier-protein] synthase (n-C14:1), EC 2.3.1.41
   Cis-dodec-5-enoyl-[acyl-carrier protein] (n-C12:1) + H+ + Malonyl-[acyl-carrier protein] -> 3-oxo-cis-myristol-7-eoyl-[acyl-carrier protein] + Acyl carrier protein + CO2  (cytosol)
   Genes: EFF67837_1 or EFF67838_1 or EFF68974_1

57. 3-oxoacyl-[acyl-carrier-protein] reductase (n-C14:1), EC 1.1.1.100
   3-oxo-cis-myristol-7-eoyl-[acyl-carrier protein] + H+ + NADPH -> (R)-3-hydroxy-cis-myristol-7-eoyl-[acyl-carrier protein] + NADP+  (cytosol)
   Genes: EFF67892_1 or EFF68432_1 or EFF69644_1

58. 3-hydroxyacyl-[acyl-carrier-protein] dehydratase (n-C14:1), EC 4.2.1.61
   (R)-3-hydroxy-cis-myristol-7-eoyl-[acyl-carrier protein] -> H2O + Trans-3-cis-7-myristoleoyl-[acyl-carrier protein]  (cytosol)
   Genes: EFF68971_1 or EFF69381_1

59. Enoyl-[acyl-carrier-protein] reductase (NADH) (n-C14:1), EC 1.3.1.9
   H+ + NADH + Trans-3-cis-7-myristoleoyl-[acyl-carrier protein] -> NAD+ + Cis-tetradec-7-enoyl-[acyl-carrier protein] (n-C14:1)  (cytosol)
   Genes: EFF69382_1

60. D-alanine-D-alanine ligase (reversible), EC 6.3.2.4
   2 D-Alanine + ATP <-> ADP + D-Alanyl-D-alanine + H+ + Phosphate  (cytosol)
   Genes: EFF69017_1

61. UDP-N-acetylmuramoyl-L-alanyl-D-glutamyl-meso-2,6-diaminopimeloyl-D-alanyl-D-alanine synthetase, EC 6.3.2.10
   D-Alanyl-D-alanine + ATP + UDP-N-acetylmuramoyl-L-alanyl-D-gamma-glutamyl-meso-2,6-diaminopimelate -> ADP + H+ + Phosphate + UDP-N-acetylmuramoyl-L-alanyl-D-glutamyl-meso-2,6-diaminopimeloyl-D-alanyl-D-alanine  (cytosol)
   Genes: EFF69439_1

62. Phospho-N-acetylmuramoyl-pentapeptide-transferase (meso-2,6-diaminopimelate), EC 2.7.8.13
   Undecaprenyl phosphate + UDP-N-acetylmuramoyl-L-alanyl-D-glutamyl-meso-2,6-diaminopimeloyl-D-alanyl-D-alanine -> Undecaprenyl-diphospho-N-acetylmuramoyl-L-alanyl-D-glutamyl-meso-2,6-diaminopimeloyl-D-alanyl-D-alanine + UMP  (cytosol)
   Genes: EFF67403_1

63. UDP-N-acetylglucosamine-N-acetylmuramyl-(pentapeptide)pyrophosphoryl-undecaprenol N-acetylglucosamine transferase, EC 2.4.1.227
   UDP-N-acetyl-D-glucosamine + Undecaprenyl-diphospho-N-acetylmuramoyl-L-alanyl-D-glutamyl-meso-2,6-diaminopimeloyl-D-alanyl-D-alanine -> H+ + Undecaprenyl-diphospho-N-acetylmuramoyl-(N-acetylglucosamine)-L-ala-D-glu-meso-2,6-diaminopimeloyl-D-ala-D-ala + UDP  (cytosol)
   Genes: EFF67381_1

64. Fatty-acid-CoA thioesterase (decanoate), EC 3.1.2.2
   Decanoyl-CoA (n-C10:0CoA) + H2O -> CoA + Decanoate (n-C10:0) + H+  (cytosol)

65. Fatty-acid-CoA ligase (dodecanoate transport via vectoral Co-A coupling)
   ATP [cytosol] + CoA [cytosol] + Dodecanoate (n-C12:0) [periplasm] + H+ [periplasm] -> AMP [cytosol] + Dodecanoyl-CoA (n-C12:0CoA) [cytosol] + H+ [cytosol] + Diphosphate [cytosol]
   Genes: EFF68141_1 or EFF68145_1 or EFF68976_1

66. Fatty-acid-CoA ligase (tetradecanoate transport via vectoral Co-A coupling)
   ATP [cytosol] + CoA [cytosol] + H+ [periplasm] + Tetradecanoate (n-C14:0) [periplasm] -> AMP [cytosol] + H+ [cytosol] + Diphosphate [cytosol] + Tetradecanoyl-CoA (n-C14:0CoA) [cytosol]
   Genes: EFF68141_1 or EFF68145_1 or EFF68976_1

67. Fatty-acid-CoA thioesterase (tetradecanoate), EC 3.1.2.2
   H2O + Tetradecanoyl-CoA (n-C14:0CoA) -> CoA + H+ + Tetradecanoate (n-C14:0)  (cytosol)
   Genes: EFF69411_1

68. Fatty-acid-CoA ligase (tetradecenoate transport via vectoral Co-A coupling)
   ATP [cytosol] + CoA [cytosol] + H+ [periplasm] + Tetradecenoate (n-C14:1) [periplasm] -> AMP [cytosol] + H+ [cytosol] + Diphosphate [cytosol] + Tetradecenoyl-CoA (n-C14:1CoA) [cytosol]
   Genes: EFF68141_1 or EFF68976_1

69. Fatty-acid-CoA thioesterase (tetradecenoate)
   H2O + Tetradecenoyl-CoA (n-C14:1CoA) -> CoA + H+ + Tetradecenoate (n-C14:1)  (cytosol)

70. Fatty-acid-CoA ligase (hexadecanoate transport via vectoral Co-A coupling)
   ATP [cytosol] + CoA [cytosol] + H+ [periplasm] + Hexadecanoate (n-C16:0) [periplasm] -> AMP [cytosol] + H+ [cytosol] + Palmitoyl-CoA (n-C16:0CoA) [cytosol] + Diphosphate [cytosol]
   Genes: EFF68141_1 or EFF68145_1 or EFF68976_1

71. Fatty-acid-CoA thioesterase (hexadecanoate), EC 3.1.2.22
   H2O + Palmitoyl-CoA (n-C16:0CoA) -> CoA + H+ + Hexadecanoate (n-C16:0)  (cytosol)
   Genes: EFF69411_1

72. Fatty-acid-CoA ligase (hexadecenoate transport via vectoral Co-A coupling)
   ATP [cytosol] + CoA [cytosol] + H+ [periplasm] + Hexadecenoate (n-C16:1) [periplasm] -> AMP [cytosol] + H+ [cytosol] + Hexadecenoyl-CoA (n-C16:1CoA) [cytosol] + Diphosphate [cytosol]
   Genes: EFF68141_1 or EFF68976_1

73. Fatty-acid-CoA thioesterase (hexadecenoate)
   H2O + Hexadecenoyl-CoA (n-C16:1CoA) -> CoA + H+ + Hexadecenoate (n-C16:1)  (cytosol)
   Genes: EFF69411_1

74. Fatty-acid-CoA ligase (octadecanoate transport via vectoral Co-A coupling)
   ATP [cytosol] + CoA [cytosol] + H+ [periplasm] + Octadecanoate (n-C18:0) [periplasm] -> AMP [cytosol] + H+ [cytosol] + Diphosphate [cytosol] + Stearoyl-CoA (n-C18:0CoA) [cytosol]
   Genes: EFF68141_1 or EFF68976_1

75. Fatty-acid-CoA ligase (octadecenoate transport via vectoral Co-A coupling)
   ATP [cytosol] + CoA [cytosol] + H+ [periplasm] + Octadecenoate (n-C18:1) [periplasm] -> AMP [cytosol] + H+ [cytosol] + Octadecenoyl-CoA (n-C18:1CoA) [cytosol] + Diphosphate [cytosol]
   Genes: EFF68141_1 or EFF68976_1

76. Fatty-acid-CoA thioesterase (octadecenoate)
   H2O + Octadecenoyl-CoA (n-C18:1CoA) -> CoA + H+ + Octadecenoate (n-C18:1)  (cytosol)

77. Fatty-acid-CoA ligase (hexanoate transport via vectoral Co-A coupling)
   ATP [cytosol] + CoA [cytosol] + H+ [periplasm] + Hexanoate (n-C6:0) [periplasm] -> AMP [cytosol] + H+ [cytosol] + Hexanoyl-CoA (n-C6:0CoA) [cytosol] + Diphosphate [cytosol]
   Genes: EFF68141_1 or EFF68145_1 or EFF68976_1

78. Glucosamine-1-phosphate N-acetyltransferase, EC 2.3.1.157
   Acetyl-CoA + D-Glucosamine 1-phosphate -> N-Acetyl-D-glucosamine 1-phosphate + CoA + H+  (cytosol)
   Genes: EFF67882_1 or EFF68391_1

79. UDP-N-acetylglucosamine diphosphorylase, EC 2.7.7.23
   N-Acetyl-D-glucosamine 1-phosphate + H+ + UTP -> Diphosphate + UDP-N-acetyl-D-glucosamine  (cytosol)
   Genes: EFF67882_1 or EFF68391_1 or EFF69283_1

80. UDP-N-acetylglucosamine 1-carboxyvinyltransferase, EC 2.5.1.7
   Phosphoenolpyruvate + UDP-N-acetyl-D-glucosamine -> Phosphate + UDP-N-acetyl-3-O-(1-carboxyvinyl)-D-glucosamine  (cytosol)
   Genes: EFF69045_1

81. UDP-N-acetylenolpyruvoylglucosamine reductase, EC 1.3.1.98
   H+ + NADPH + UDP-N-acetyl-3-O-(1-carboxyvinyl)-D-glucosamine -> NADP+ + UDP-N-acetylmuramate  (cytosol)
   Genes: EFF67436_1

82. UDP-N-acetylmuramoyl-L-alanine synthetase, EC 6.3.2.8
   L-Alanine + ATP + UDP-N-acetylmuramate -> ADP + H+ + Phosphate + UDP-N-acetylmuramoyl-L-alanine  (cytosol)
   Genes: EFF69347_1

83. UDP-N-acetylmuramoyl-L-alanyl-D-glutamate synthetase, EC 6.3.2.9
   ATP + D-Glutamate + UDP-N-acetylmuramoyl-L-alanine -> ADP + H+ + Phosphate + UDP-N-acetylmuramoyl-L-alanyl-D-glutamate  (cytosol)
   Genes: EFF69419_1

84. UDP-N-acetylmuramoyl-L-alanyl-D-glutamyl-meso-2,6-diaminopimelate synthetase, EC 6.3.2.13
   Meso-2,6-Diaminoheptanedioate + ATP + UDP-N-acetylmuramoyl-L-alanyl-D-glutamate -> ADP + H+ + Phosphate + UDP-N-acetylmuramoyl-L-alanyl-D-gamma-glutamyl-meso-2,6-diaminopimelate  (cytosol)
   Genes: EFF69437_1

85. Alpha-D-glucose cytidylyltransferase, EC 2.7.7.33
   CTP + D-Glucose 1-phosphate + H+ <-> Diphosphate + CDP-glucose  (cytosol)
   Genes: EFF69288_1

86. CDP glucose 4 6 dehydratase, EC 4.2.1.45
   CDP-glucose -> H2O + CDP-4-dehydro-6-deoxy-D-glucose  (cytosol)

87. CDP 4 dehydro 6 deoxyglucose reductase
   H+ + NADH + CDP-4-dehydro-6-deoxy-D-glucose -> H2O + NAD+ + CDP-4-dehydro-3-6-dideoxy-D-glucose  (cytosol)

88. CDP abequose synthase
   H+ + NADH + CDP-4-dehydro-3-6-dideoxy-D-glucose -> NAD+ + CDP-abequose  (cytosol)

89. Abequosyl transferase
   CDP-abequose + Undecaprenyl diphosphate galactose-rhamnose-mannose -> CDP + H+ + Undecaprenyl diphosphate galactose-rhamnose-mannose-abequose  (cytosol)

90. O-antigen Acetyl-Transferase
   Acetyl-CoA + Undecaprenyl diphosphate galactose-rhamnose-mannose-abequose -> CoA + Undecaprenyl diphosphate galactose-rhamnose-mannose-abequose-acetyl  (cytosol)

91. Glucose-1-phosphate thymidylyltransferase, EC 2.7.7.24
   DTTP + D-Glucose 1-phosphate + H+ -> DTDPglucose + Diphosphate  (cytosol)
   Genes: EFF67821_1 or EFF67823_1 or EFF69288_1

92. DTDPglucose 4,6-dehydratase, EC 4.2.1.46
   DTDPglucose -> DTDP-4-dehydro-6-deoxy-D-glucose + H2O  (cytosol)
   Genes: EFF67820_1 or EFF67824_1 or EFF69287_1

93. DTDP-4-dehydrorhamnose 3,5-epimerase, EC 5.1.3.13
   DTDP-4-dehydro-6-deoxy-D-glucose -> DTDP-4-dehydro-6-deoxy-L-mannose  (cytosol)
   Genes: EFF67822_1 or EFF69286_1

94. DTDP-4-dehydrorhamnose reductase, EC 1.1.1.133
   DTDP-4-dehydro-6-deoxy-L-mannose + H+ + NADPH -> DTDP-L-rhamnose + NADP+  (cytosol)
   Genes: EFF69405_1

95. Rhamnosyl transferase
   DTDP-L-rhamnose + Undecaprenyl diphosphate galactose -> DTDP + H+ + Undecaprenyl diphosphate galactose-rhamnose  (cytosol)

96. Mannosyl transferase
   GDP-D-mannose + Undecaprenyl diphosphate galactose-rhamnose -> GDP + H+ + Undecaprenyl diphosphate galactose-rhamnose-mannose  (cytosol)

97. UTP-glucose-1-phosphate uridylyltransferase (irreversible), EC 2.7.7.9
   D-Glucose 1-phosphate + H+ + UTP -> Diphosphate + UDPglucose  (cytosol)
   Genes: EFF67883_1

98. UDPglucose 6-dehydrogenase, EC 1.1.1.22
   H2O + 2 NAD+ + UDPglucose -> 3 H+ + 2 NADH + UDP-D-glucuronate  (cytosol)
   Genes: EFF67866_1

99. Glutamine-fructose-6-phosphate transaminase, EC 2.6.1.16
   D-Fructose 6-phosphate + L-Glutamine -> D-Glucosamine 6-phosphate + L-Glutamate  (cytosol)
   Genes: EFF68392_1

100. Phosphoglucosamine mutase, EC 5.4.2.10
   D-Glucosamine 1-phosphate <-> D-Glucosamine 6-phosphate  (cytosol)
   Genes: EFF67830_1

101. Glutamate racemase, EC 5.1.1.3
   D-Glutamate <-> L-Glutamate  (cytosol)
   Genes: EFF69006_1

102. Mannose-1-phosphate guanylyltransferase (GDP), EC 2.7.7.22
   GDP + H+ + D-Mannose 1-phosphate -> GDP-D-mannose + Phosphate  (cytosol)
   Genes: EFF67882_1

103. Murein D,D-carboxypeptidase (murein5p3p) (periplasm), EC 3.4.16.4
   H2O + Two linked disacharide pentapeptide and tripeptide murein units (uncrosslinked, middle of chain) -> D-Alanine + Two linked disacharide tetrapeptide and tripeptide murein units (uncrosslinked, middle of chain)  (extracellular space)
   Genes: EFF68730_1 or EFF69154_1

104. Murein polymerizing transglycosylase
   2 Undecaprenyl-diphospho-N-acetylmuramoyl-(N-acetylglucosamine)-L-ala-D-glu-meso-2,6-diaminopimeloyl-D-ala-D-ala -> 2 H+ + Two linked disacharide pentapeptide murein units (uncrosslinked, middle of chain) + 2 Undecaprenyl diphosphate  (extracellular space)
   Genes: EFF69351_1

105. Murein crosslinking transpeptidase 1A:(A2pm->D-ala) (periplasm)
   Two linked disacharide pentapeptide murein units (uncrosslinked, middle of chain) -> D-Alanine + Two disacharide linked murein units, pentapeptide crosslinked tetrapeptide (A2pm->D-ala) (middle of chain)  (extracellular space)
   Genes: EFF69351_1

106. Murein D,D-carboxypeptidase (murein5px4p) (periplasm), EC 3.4.16.4
   H2O + Two disacharide linked murein units, pentapeptide crosslinked tetrapeptide (A2pm->D-ala) (middle of chain) -> D-Alanine + Two disacharide linked murein units, tetrapeptide corsslinked tetrapeptide (A2pm->D-ala) (middle of chain)  (extracellular space)
   Genes: EFF68730_1 or EFF69154_1

107. Murein crosslinking transpeptidase 1B:(A2pm->A2pm) (periplasm)
   Two linked disacharide pentapeptide murein units (uncrosslinked, middle of chain) -> D-Alanyl-D-alanine + Two disacharide linked murein units, pentapeptide corsslinked tripeptide (A2pm->A2pm) (middle of chain)  (extracellular space)
   Genes: EFF69351_1

108. Murein D,D-carboxypeptidase (murein5p5p) (periplasm), EC 3.4.16.4
   H2O + Two linked disacharide pentapeptide murein units (uncrosslinked, middle of chain) -> D-Alanine + Two linked disacharide pentapeptide and tetrapeptide murein units (uncrosslinked, middle of chain)  (extracellular space)
   Genes: EFF68730_1 or EFF69154_1

109. Murein D,D-carboxypeptidase (murein5p4p) (periplasm), EC 3.4.16.4
   H2O + Two linked disacharide pentapeptide and tetrapeptide murein units (uncrosslinked, middle of chain) -> D-Alanine + Two linked disacharide tetrapeptide murein units (uncrosslinked, middle of chain)  (extracellular space)
   Genes: EFF68730_1 or EFF69154_1

110. Murein polymerizing transglycosylase 2 (three linked units)
   Two linked disacharide pentapeptide murein units (uncrosslinked, middle of chain) + Undecaprenyl-diphospho-N-acetylmuramoyl-(N-acetylglucosamine)-L-ala-D-glu-meso-2,6-diaminopimeloyl-D-ala-D-ala -> H+ + Three linked disacharide pentapeptide murein units (uncrosslinked, middle of chain) + Undecaprenyl diphosphate  (extracellular space)
   Genes: EFF69351_1

111. Murein crosslinking transpeptidase 1A:(A2pm->D-ala) (periplasm)
   Three linked disacharide pentapeptide murein units (uncrosslinked, middle of chain) -> 2 D-Alanine + Three disacharide linked murein units (pentapeptide crosslinked tetrapeptide (A2pm->D-ala) tetrapeptide corsslinked tetrapeptide (A2pm->D-ala)) (middle of chain)  (extracellular space)
   Genes: EFF69351_1

112. Murein D,D-carboxypeptidase (murein5px4px4p) (periplasm), EC 3.4.16.4
   H2O + Three disacharide linked murein units (pentapeptide crosslinked tetrapeptide (A2pm->D-ala) tetrapeptide corsslinked tetrapeptide (A2pm->D-ala)) (middle of chain) -> D-Alanine + Three disacharide linked murein units (tetrapeptide crosslinked tetrapeptide (A2pm->D-ala) & tetrapeptide corsslinked tetrapeptide (A2pm->D-ala)) (middle of chain)  (extracellular space)
   Genes: EFF68730_1 or EFF69154_1

113. Undecaprenyl-diphosphatase (periplasm)
   H2O + Undecaprenyl diphosphate -> H+ + Phosphate + Undecaprenyl phosphate  (extracellular space)
   Genes: EFF69442_1 or EFF69604_1

114. Undecaprenyl-diphosphatase
   H2O + Undecaprenyl diphosphate -> H+ + Phosphate + Undecaprenyl phosphate  (cytosol)
   Genes: EFF67776_1 or EFF69442_1 or EFF69604_1

115. Undecaprenol-phosphate galactosephosphotransferase
   2 H+ + Undecaprenyl phosphate + UDPgalactose -> UMP + Undecaprenyl diphosphate galactose  (cytosol)